Lysine metabolism in Coprobacillus sp D7
Subsystem of AGORA2 Coprobacillus sp D7, a genome-scale metabolic model of Coprobacillus sp D7, version 2.01. It holds 8 reactions and 8 genes.

reaction | equation | compartment | EC | gene rule | PMID
N-acetyl-L,L-diaminopimelate deacetylase irreversible | H2O + N6-Acetyl-LL-2,6-diaminoheptanedioate -> LL-2,6-Diaminoheptanedioate + Acetate | cytosol | - | 556270.3.peg.1681 or 556270.3.peg.713 | -
diaminopimelate epimerase | LL-2,6-Diaminoheptanedioate <-> meso-2,6-Diaminoheptanedioate | cytosol | 5.1.1.7 | 556270.3.peg.1679 | -
diaminopimelate decarboxylase | meso-2,6-Diaminoheptanedioate + H+ -> CO2 + L-lysine | cytosol | 4.1.1.20 | 556270.3.peg.822 | -
lysine decarboxylase | H+ + L-lysine -> 1,5-Diaminopentane + CO2 | cytosol | 4.1.1.18 | 556270.3.peg.27 | -
dihydrodipicolinate synthase | L-Aspartate 4-semialdehyde + Pyruvate -> 2,3-Dihydrodipicolinate + 2 H2O + H+ | cytosol | 4.3.3.7 | 556270.3.peg.3016 or 556270.3.peg.820 | -
dihydrodipicolinate reductase (NADPH) | 2,3-Dihydrodipicolinate + H+ + NADPH -> NADP+ + 2,3,4,5-Tetrahydrodipicolinate | cytosol | 1.3.1.26 | 556270.3.peg.821 | -
L,L-diaminopimelate aminotransferase (irreversible) | L-glutamate + H2O + H+ + 2,3,4,5-Tetrahydrodipicolinate -> LL-2,6-Diaminoheptanedioate + 2-Oxoglutarate | cytosol | - | - | -
L-2-Amino-6-oxopimelate conversion to 2,3,4,5-Tetrahydrodipicolinate (spontaneous) | L-2-Amino-6-oxopimelate -> H2O + H+ + 2,3,4,5-Tetrahydrodipicolinate | cytosol | - | - | -

Genes: 556270.3.peg.1681, 556270.3.peg.713, 556270.3.peg.822, 556270.3.peg.1679, 556270.3.peg.821, 556270.3.peg.3016, 556270.3.peg.820, 556270.3.peg.27